Pathway: Degradation of aromatic compounds - Chryseobacterium sp. StRB126
KEGG pathway chz01220
Organism: Chryseobacterium sp. StRB126 (Prokaryotes > Bacteria > Bacteroidota > Chryseobacterium)
Derived from the reference map by orthology, which does not show that the pathway is active here.
Class: Pathway map

## Reactions
* 2-Hydroxy-6-ketononatrienedioate => 2-Hydroxy-2,4-pentadienoate. 2-Hydroxy-6-ketononatrienedioate + H2O <=> 2-Hydroxy-2,4-pentadienoate + Fumarate (R06789, EC 3.7.1.14). Catalysed by 2-hydroxy-6-oxonona-2,4-dienedioate hydrolase: mhpC (CHSO_0638).
* 5-Carboxymethyl-2-hydroxymuconate <=> 5-Carboxy-2-oxohept-3-enedioate (R04379, EC 5.3.3.10). Catalysed by 5-carboxymethyl-2-hydroxymuconate isomerase: hpcD (CHSO_4370).
* Succinate + 2-Hydroxy-2,4-pentadienoate => 2-Hydroxy-6-oxonona-2,4-diene-1,9-dioate. 2-Hydroxy-2,4-pentadienoate + Succinate <=> 2-Hydroxy-6-oxonona-2,4-diene-1,9-dioate + H2O (R02603, EC 3.7.1.14). Catalysed by 2-hydroxy-6-oxonona-2,4-dienedioate hydrolase: mhpC.
* epsilon-Caprolactone => 6-Hydroxyhexanoic acid. epsilon-Caprolactone + H2O <=> 6-Hydroxyhexanoic acid (R03751, EC 3.1.1.17). Catalysed by gluconolactonase: gnl (CHSO_1625).
* 1-Hydroxymethylnaphthalene => 1-Naphthaldehyde. 1-Hydroxymethylnaphthalene + NAD+ <=> 1-Naphthaldehyde + NADH + H+ (R06917, EC 1.1.1.1). Catalysed by alcohol dehydrogenase, propanol-preferring: CHSO_3820.
* (2-Naphthyl)methanol => 2-Naphthaldehyde. (2-Naphthyl)methanol + NAD+ <=> 2-Naphthaldehyde + NADH + H+ (R06927, EC 1.1.1.1). Catalysed by alcohol dehydrogenase, propanol-preferring: CHSO_3820.
